Tyrosine, Tryptophan, and Phenylalanine Metabolism in Eubacterium eligens ATCC 27750
Subsystem of EMBL GEMs Eubacterium eligens ATCC 27750, a genome-scale metabolic model of Eubacterium eligens ATCC 27750. It holds 22 reactions and 27 genes.
The model file names no subsystems; reactions are grouped by the subsystem or pathway that their identifiers have in BiGG, VMH, KEGG or MetaCyc, so a group may be only a fragment of its pathway.

reaction | equation | compartment | EC | gene rule | PMID
3-deoxy-D-arabino-heptulosonate 7-phosphate synthetase | D-Erythrose 4-phosphate + H2O + Phosphoenolpyruvate => 2-Dehydro-3-deoxy-D-arabino-heptonate 7-phosphate + Phosphate | cytosol | 2.5.1.54 | EUBELI_RS05395 | -
3-dehydroquinate synthase | 2-Dehydro-3-deoxy-D-arabino-heptonate 7-phosphate => 3-Dehydroquinate + Phosphate | cytosol | 4.2.3.4 | WP_012739386.1 | -
3-dehydroquinate dehydratase, irreversible | 3-Dehydroquinate => 3-Dehydroshikimate + H2O | cytosol | 4.2.1.10 | aroQ | -
Shikimate dehydrogenase | 3-Dehydroshikimate + H+ + NADPH <=> NADP+ + Shikimate | cytosol | 1.1.1.282 | aroE | -
Shikimate kinase | ATP + Shikimate => ADP + H+ + Shikimate 5-phosphate | cytosol | 2.7.1.71 | WP_012738751.1 or EUBELI_RS06435 | -
3-phosphoshikimate 1-carboxyvinyltransferase | Phosphoenolpyruvate + Shikimate 5-phosphate <=> 5-O-(1-Carboxyvinyl)-3-phosphoshikimate + Phosphate | cytosol | 2.5.1.19 | aroA | -
Chorismate synthase | 5-O-(1-Carboxyvinyl)-3-phosphoshikimate => Chorismate + Phosphate | cytosol | 4.2.3.5 | aroC | -
Anthranilate synthase | Chorismate + L-Glutamine => Anthranilate + L-Glutamate + H+ + Pyruvate | cytosol | 4.1.3.27 | EUBELI_RS06325 or (EUBELI_RS06325 and trpE) | -
Anthranilate phosphoribosyltransferase | Anthranilate + 5-Phospho-alpha-D-ribose 1-diphosphate => Diphosphate + N-(5-Phospho-D-ribosyl)anthranilate | cytosol | 2.4.2.18 | trpD or EUBELI_RS06325 | -
Phosphoribosylanthranilate isomerase (irreversible) | N-(5-Phospho-D-ribosyl)anthranilate => 1-(2-Carboxyphenylamino)-1-deoxy-D-ribulose 5-phosphate | cytosol | 5.3.1.24 | EUBELI_RS06315 | -
Indole-3-glycerol-phosphate synthase | 1-(2-Carboxyphenylamino)-1-deoxy-D-ribulose 5-phosphate + H+ => C'-(3-Indolyl)-glycerol 3-phosphate + CO2 + H2O | cytosol | 4.1.1.48 | trpC | -
Tryptophan synthase (indoleglycerol phosphate) | C'-(3-Indolyl)-glycerol 3-phosphate + L-Serine => Glyceraldehyde 3-phosphate + H2O + L-Tryptophan | cytosol | 4.2.1.20 | trpA and trpB | -
Tryptophan synthase (indoleglycerol phosphate) | C'-(3-Indolyl)-glycerol 3-phosphate => Glyceraldehyde 3-phosphate + Indole | cytosol | 4.2.1.20 | trpA | -
Tryptophan synthase (indole) | Indole + L-Serine => H2O + L-Tryptophan | cytosol | 4.2.1.20 | trpB | -
Phenylalanine transaminase | 2-Oxoglutarate + L-Phenylalanine <=> L-Glutamate + Phenylpyruvate | cytosol | 2.6.1.9 | EUBELI_RS03025 or EUBELI_RS04790 or EUBELI_RS08935 or WP_012740841.1 or EUBELI_RS13110 or EUBELI_RS00890 or EUBELI_RS06075 | -
Tyrosine transaminase | 2-Oxoglutarate + L-Tyrosine <=> 3-(4-Hydroxyphenyl)pyruvate + L-Glutamate | cytosol | 2.6.1.1, 2.6.1.5, 2.6.1.57 | EUBELI_RS03025 or EUBELI_RS04790 or EUBELI_RS08935 or WP_012740841.1 or EUBELI_RS13110 or EUBELI_RS06075 | -
Indolepyruvate ferredoxin oxidoreductase (hydroxyphenylpyvurate) | 3-(4-Hydroxyphenyl)pyruvate + CoA + Ferredoxin (oxidized form 4:2) <=> CO2 + H+ + 4 Hydroxyphenylacetyl CoA C29H42N7O18P3S + Ferredoxin (reduced form 4:2) | cytosol | - | EUBELI_RS09165 and WP_012740128.1 | -
Indolepyruvate ferredoxin oxidoreductase (phenylpyvurate) | CoA + Phenylpyruvate + Ferredoxin (oxidized form 4:2) <=> CO2 + H+ + Phenylacetyl-CoA + Ferredoxin (reduced form 4:2) | cytosol | - | EUBELI_RS09165 and WP_012740128.1 | -
Indolepyruvate ferredoxin oxidoreductase | CoA + Indolepyruvate + Ferredoxin (oxidized form 4:2) <=> CO2 + H+ + Ferredoxin (reduced form 4:2) + S-2-(indol-3-yl)acetyl-CoA | cytosol | - | EUBELI_RS09165 and WP_012740128.1 | -
Chorismate mutase | Chorismate => Prephenate | cytosol | 5.4.99.5 | EUBELI_RS01795 or EUBELI_RS12325 | -
Prephenate dehydrogenase | NAD+ + Prephenate => 3-(4-Hydroxyphenyl)pyruvate + CO2 + NADH | cytosol | 1.3.1.12 | EUBELI_RS03255 | -
Prephenate dehydratase | H+ + Prephenate => CO2 + H2O + Phenylpyruvate | cytosol | 4.2.1.91 | EUBELI_RS12325 | -

Genes: trpD, EUBELI_RS06325, trpE, EUBELI_RS01795, EUBELI_RS12325, aroC, EUBELI_RS05395, WP_012739386.1, aroQ, trpC, EUBELI_RS09165, WP_012740128.1, EUBELI_RS03025, EUBELI_RS04790, EUBELI_RS08935, WP_012740841.1, EUBELI_RS13110, EUBELI_RS00890, EUBELI_RS06075, EUBELI_RS03255, EUBELI_RS06315, aroA, aroE, WP_012738751.1, EUBELI_RS06435, trpA, trpB